KBase model GCF_000025405.2: Lysine biosynthesis
Organism: Pantoea ananatis LMG 20103
11 reactions and 8 genes.
The model file names no subsystems; reactions are grouped by the subsystem or pathway that their identifiers have in BiGG, VMH, KEGG or MetaCyc, so a group may be only a fragment of its pathway.

reaction | equation | compartment | EC | gene rule | PMID
rxn01972_c0: N6-Acetyl-LL-2,6-diaminoheptanedioate amidohydrolase | H2O + N-acetyl-LL-2,6-diaminopimelate <-> Acetate + LL-2,6-Diaminopimelate | cytosol | 3.5.1.47 | PANA_RS12205 | -
rxn01974_c0: LL-2,6-Diaminoheptanedioate 2-epimerase | LL-2,6-Diaminopimelate <-> meso-2,6-Diaminopimelate | cytosol | 5.1.1.7 | PANA_RS00855 | -
rxn02011_c0: UDP-N-acetylmuramoyl-L-alanyl-D-glutamate:(L)-meso-2,6-diaminoheptanedioate gamma-ligase (ADP-forming) | ATP + meso-2,6-Diaminopimelate + UDP-N-acetylmuramoyl-L-alanyl-D-glutamate -> ADP + Phosphate + H+ + UDP-N-acetylmuramoyl-L-alanyl-D-gamma-glutamyl-meso-2-6-diaminopimelate | cytosol | 6.3.2.13 | PANA_RS03685 | -
rxn03164_c0: UDP-N-acetylmuramoyl-L-alanyl-D-glutamyl-meso-2,6-diaminoheptanedioate:D-alanyl-D-alanine ligase(ADP-forming) | ATP + Ala-Ala + UDP-N-acetylmuramoyl-L-alanyl-D-gamma-glutamyl-meso-2-6-diaminopimelate -> ADP + Phosphate + H+ + UDP-N-acetylmuramoyl-L-alanyl-D-glutamyl-6-carboxy-L-lysyl-D-alanyl- D-alanine | cytosol | 6.3.2.10, 6.3.2.15 | - | -
rxn00313_c0: meso-2,6-diaminoheptanedioate carboxy-lyase (L-lysine-forming) | H+ + meso-2,6-Diaminopimelate -> CO2 + L-Lysine | cytosol | 4.1.1.20 | PANA_RS15860 | -
rxn01973_c0: N-Succinyl-LL-2,6-diaminoheptanedioate amidohydrolase | H2O + N-Succinyl-L-2,6-diaminopimelate <-> Succinate + LL-2,6-Diaminopimelate | cytosol | 3.5.1.18 | PANA_RS14225 | -
rxn03012_c0: rxn03012 | L-2-Amino-6-oxopimelate -> H2O + H+ + tetrahydrodipicolinate | cytosol | 3.5.99.- | - | -
rxn03031_c0: Succinyl-CoA:2,3,4,5-tetrahydropyridine-2,6-dicarboxylate N-succinyltransferase | H2O + Succinyl-CoA + tetrahydrodipicolinate <-> CoA + N-Succinyl-L-2-amino-6-oxopimelate | cytosol | 2.3.1.117 | PANA_RS04060 | -
rxn03087_c0: N-Succinyl-L-2,6-diaminoheptanedioate:2-oxoglutarate amino-transferase | 2-Oxoglutarate + N-Succinyl-L-2,6-diaminopimelate <-> L-Glutamate + N-Succinyl-L-2-amino-6-oxopimelate | cytosol | 2.6.1.17 | PANA_RS18555 | -
rxn00202_c0: acetyl-CoA:2-oxoglutarate C-acetyltransferase (thioester-hydrolysing, carboxymethyl forming) | H2O + Acetyl-CoA + 2-Oxoglutarate -> CoA + H+ + Homocitrate | cytosol | 2.3.3.14, 4.1.3.21 | PANA_RS16680 | -
rxn02929_c0: 2,3,4,5-Tetrahydrodipicolinate:NADP+ oxidoreductase | NADPH + H+ + Dihydrodipicolinate -> NADP + tetrahydrodipicolinate | cytosol | 1.3.1.26 | - | -

Genes: PANA_RS00855, PANA_RS12205, PANA_RS03685, PANA_RS15860, PANA_RS18555, PANA_RS04060, PANA_RS16680, PANA_RS14225